# Cyanoamino acid metabolism - Bordetella bronchiseptica 253
KEGG pathway bbh00460
Organism: Bordetella bronchiseptica 253 (Prokaryotes > Bacteria > Betaproteobacteria > Bordetella)
Genes are placed on KEGG's reference pathway by orthology. The organism may not use every step.
Class: Metabolism > Metabolism of other amino acids

## Reactions
* Formamide => Ammonia. Formamide + H2O <=> Formate + Ammonia (R00524, EC 3.5.1.49). Catalysed by formamidase: fmdA (BN112_2054).
* alpha-Aminopropiononitrile => Alanine. alpha-Aminopropiononitrile + 2 H2O <=> Alanine + Ammonia (R03542, EC 3.5.5.1). Catalysed by nitrilase: BN112_2334.
* gamma-Amino-gamma-cyanobutanoate => Glutamate. gamma-Amino-gamma-cyanobutanoate + 2 H2O <=> Glutamate + Ammonia (R01887, EC 3.5.5.1). Catalysed by nitrilase: BN112_2334.
* L-Asparagine => L-Aspartate. L-Asparagine + H2O <=> L-Aspartate + Ammonia (R00485, EC 3.5.1.1). Catalysed by L-asparaginase: ansB (BN112_3406); L-asparaginase / beta-aspartyl-peptidase: BN112_4701.
* 3-Cyano-L-alanine => gamma-Glutamyl-beta-cyanoalanine. 3-Cyano-L-alanine + L-Glutamate <=> gamma-Glutamyl-beta-cyanoalanine + H2O (R03970, EC 2.3.2.2). Catalysed by gamma-glutamyltranspeptidase / glutathione hydrolase: BN112_0333, BN112_1858, BN112_4172, ggt (BN112_4353), BN112_4192, BN112_4439.
* 3-Aminopropiononitrile => gamma-Glutamyl-beta-aminopropiononitrile. 3-Aminopropiononitrile + L-Glutamate <=> gamma-Glutamyl-beta-aminopropiononitrile + H2O (R03971, EC 2.3.2.2). Catalysed by gamma-glutamyltranspeptidase / glutathione hydrolase: BN112_0333, BN112_1858, BN112_4172, ggt, BN112_4192, BN112_4439.
* Glycine <=> L-Serine. 5,10-Methylenetetrahydrofolate + Glycine + H2O <=> Tetrahydrofolate + L-Serine (R00945, EC 2.1.2.1). Catalysed by glycine hydroxymethyltransferase: glyA (BN112_2727), glyA (BN112_4074).
